Galactose metabolism in Anaerococcus mediterraneensis
Subsystem of 1870984.4 (emmamglass/ProbioticsAndWomensHealth), a genome-scale metabolic model of Anaerococcus mediterraneensis. It holds 5 reactions and 2 genes.
The model file names no subsystems; reactions are grouped by the subsystem or pathway that their identifiers have in BiGG, VMH, KEGG or MetaCyc, so a group may be only a fragment of its pathway.
Gene identifiers with a prefix, such as apr:Apre_1672, appear to be sequence matches in KEGG and can belong to other species.

1. 4-epimerase, EC 5.1.3.2
   UDP-glucose <=> UDP-galactose  (cytosol)
   Genes: apr:Apre_1672

2. CTP:D-Tagatose 6-phosphate 1-phosphotransferase, EC 2.7.1.11
   D-Tagatose 6-phosphate + CTP <=> D-Tagatose 1,6-biphosphate + H+ + CDP  (cytosol)
   Genes: apr:Apre_0676

3. ITP:D-Tagatose 6-phosphate 1-phosphotransferase, EC 2.7.1.11
   ITP + D-Tagatose 6-phosphate <=> IDP + H+ + D-Tagatose 1,6-biphosphate  (cytosol)
   Genes: apr:Apre_0676

4. UTP:D-Tagatose 6-phosphate 1-phosphotransferase, EC 2.7.1.11
   UTP + D-Tagatose 6-phosphate <=> UDP + H+ + D-Tagatose 1,6-biphosphate  (cytosol)
   Genes: apr:Apre_0676

5. ATP:D-tagatose-6-phosphate 1-phosphotransferase, EC 2.7.1.11, 2.7.1.144, 2.7.1.56
   ATP + D-Tagatose 6-phosphate <=> ADP + H+ + D-Tagatose 1,6-biphosphate  (cytosol)
   Genes: apr:Apre_0676

Genes: apr:Apre_1672, apr:Apre_0676